Pathway: Lipopolysaccharide biosynthesis - Xylella fastidiosa Hib4
KEGG pathway xfh00540
Organism: Xylella fastidiosa Hib4 (Prokaryotes > Bacteria > other Gammaproteobacteria > Xylella)
Projected from a reference pathway through KEGG orthologs, so not all of it need apply to this organism.
Class: Metabolism > Glycan biosynthesis and metabolism

[KDO2-lipid A biosynthesis, Raetz pathway, LpxL-LpxM type (module M00060, partly present)]
1) UDP-N-acetyl-alpha-D-glucosamine => UDP-3-O-(3-hydroxytetradecanoyl)-N-acetylglucosamine. (3R)-3-Hydroxytetradecanoyl-[acyl-carrier protein] + UDP-N-acetyl-alpha-D-glucosamine <=> Acyl-carrier protein + UDP-3-O-(3-hydroxytetradecanoyl)-N-acetylglucosamine (R04567, EC 2.3.1.129). Catalysed by UDP-N-acetylglucosamine acyltransferase: lpxA (XFHB_10295).
2) UDP-3-O-(3-hydroxytetradecanoyl)-N-acetylglucosamine => UDP-3-O-(3-hydroxytetradecanoyl)-D-glucosamine. UDP-3-O-(3-hydroxytetradecanoyl)-N-acetylglucosamine + H2O <=> UDP-3-O-(3-hydroxytetradecanoyl)-D-glucosamine + Acetate (R04587, EC 3.5.1.108). Catalysed by UDP-3-O-[3-hydroxymyristoyl] N-acetylglucosamine deacetylase: XFHB_11255.
3) UDP-3-O-(3-hydroxytetradecanoyl)-D-glucosamine => UDP-2,3-bis(3-hydroxytetradecanoyl)glucosamine. UDP-3-O-(3-hydroxytetradecanoyl)-D-glucosamine + (3R)-3-Hydroxytetradecanoyl-[acyl-carrier protein] <=> UDP-2,3-bis(3-hydroxytetradecanoyl)glucosamine + Acyl-carrier protein (R04550, EC 2.3.1.191). Catalysed by UDP-3-O-[3-hydroxymyristoyl] glucosamine N-acyltransferase: lpxD (XFHB_10285).
4) UDP-2,3-bis(3-hydroxytetradecanoyl)glucosamine => Lipid X. UDP-2,3-bis(3-hydroxytetradecanoyl)glucosamine + H2O <=> UMP + Lipid X (R04549, EC 3.6.1.54). Catalysed by UDP-2,3-diacylglucosamine hydrolase: lpxH (XFHB_12090).
5) UDP-2,3-bis(3-hydroxytetradecanoyl)glucosamine + Lipid X => Lipid A disaccharide. UDP-2,3-bis(3-hydroxytetradecanoyl)glucosamine + Lipid X <=> UDP + Lipid A disaccharide (R04606, EC 2.4.1.182). Catalysed by lipid-A-disaccharide synthase: lpxB (XFHB_10300).
6) Lipid A disaccharide => 2,3,2'3'-Tetrakis(3-hydroxytetradecanoyl)-D-glucosaminyl-1,6-beta-D-glucosamine 1,4'-bisphosphate. ATP + Lipid A disaccharide <=> ADP + 2,3,2'3'-Tetrakis(3-hydroxytetradecanoyl)-D-glucosaminyl-1,6-beta-D-glucosamine 1,4'-bisphosphate (R04657, EC 2.7.1.130). Catalysed by tetraacyldisaccharide 4'-kinase: XFHB_10105.
7) 2,3,2'3'-Tetrakis(3-hydroxytetradecanoyl)-D-glucosaminyl-1,6-beta-D-glucosamine 1,4'-bisphosphate => 3-Deoxy-D-manno-octulosonyl-lipid IV(A). 2,3,2'3'-Tetrakis(3-hydroxytetradecanoyl)-D-glucosaminyl-1,6-beta-D-glucosamine 1,4'-bisphosphate + CMP-3-deoxy-D-manno-octulosonate <=> 3-Deoxy-D-manno-octulosonyl-lipid IV(A) + CMP (R04658, EC 2.4.99.12). Catalysed by 3-deoxy-D-manno-octulosonic-acid transferase: waaA (XFHB_00415).
8) 3-Deoxy-D-manno-octulosonyl-lipid IV(A) => KDO2-lipid IVA. 3-Deoxy-D-manno-octulosonyl-lipid IV(A) + CMP-3-deoxy-D-manno-octulosonate <=> KDO2-lipid IVA + CMP (R05074, EC 2.4.99.13). Catalysed by 3-deoxy-D-manno-octulosonic-acid transferase: waaA.
9) KDO2-lipid IVA => Lauroyl-KDO2-lipid IV(A). Dodecanoyl-[acyl-carrier protein] + KDO2-lipid IVA <=> Lauroyl-KDO2-lipid IV(A) + Acyl-carrier protein (R05146, EC 2.3.1.241). Catalysed by Kdo2-lipid IVA lauroyltransferase/acyltransferase: XFHB_00410, XFHB_09015.
10) Lauroyl-KDO2-lipid IV(A) => KDO2-lipid A. Reaction R05075. No gene is listed for this step.

[Further reactions]
  1-Dephospho-KDO2-lipid A => 1-PEtN-KDO2-lipid A. Phosphatidylethanolamine + 1-Dephospho-KDO2-lipid A <=> Diacylglycerol + 1-PEtN-KDO2-lipid A (R12202, EC 2.7.8.43). Catalysed by lipid A ethanolaminephosphotransferase: XFHB_01545.
  3-Deoxy-D-manno-octulosonyl-lipid IV(A) => 4-O-Phospho-alpha-Kdo-(2->6)-lipid IVA. 3-Deoxy-D-manno-octulosonyl-lipid IV(A) + ATP <=> 4-O-Phospho-alpha-Kdo-(2->6)-lipid IVA + ADP (R09767, EC 2.7.1.166). Catalysed by 3-deoxy-D-manno-octulosonic acid kinase: XFHB_08245.
  KDO2-lipid A => KDO2-lipid A 1-(2-aminoethyl diphosphate). Phosphatidylethanolamine + KDO2-lipid A <=> Diacylglycerol + KDO2-lipid A 1-(2-aminoethyl diphosphate) (R11555, EC 2.7.8.43). Catalysed by lipid A ethanolaminephosphotransferase: XFHB_01545.
  KDO2-lipid A 1-(2-aminoethyl diphosphate) => KDO2-lipid A 1,4'-bis(2-aminoethyl diphosphate). Phosphatidylethanolamine + KDO2-lipid A 1-(2-aminoethyl diphosphate) <=> Diacylglycerol + KDO2-lipid A 1,4'-bis(2-aminoethyl diphosphate) (R11557, EC 2.7.8.43). Catalysed by lipid A ethanolaminephosphotransferase: XFHB_01545.
  KDO2-lipid A => (S)-2-Hydroxymyristate-modified lipid A. KDO2-lipid A + 2-Oxoglutarate + Oxygen <=> (S)-2-Hydroxymyristate-modified lipid A + Succinate + CO2 (R12210, EC 1.14.11.-). Catalysed by beta-hydroxylase: lpxO (XFHB_04745).
  Octadecanoyl-[acyl-carrier protein] + H. pylori KDO2-lipid IVA <=> Stearoyl-KDO2-lipid IVA + Acyl-carrier protein (R12193, EC 2.3.1.-). Catalysed by Kdo2-lipid IVA lauroyltransferase/acyltransferase: XFHB_00410, XFHB_09015.
  3-Deoxy-D-manno-octulosonyl-lipid IV(A) + CMP-3-deoxy-D-manno-octulosonate <=> Di[3-deoxy-D-manno-octulosonyl]-lipid IV(A) + CMP (R06285, EC 2.4.99.13). Catalysed by 3-deoxy-D-manno-octulosonic-acid transferase: waaA.

[Other genes on the map]
  XFHB_05415: polymerase [K02847; EC 2.4.99.26]
